Tricarboxylic acid cycle and glyoxylate/dicarboxylate metabolism in Homo sapiens
Subsystem of ecModel (SysBioChalmers/EnzymeConstrained_humanModels), a genome-scale metabolic model of Homo sapiens. It holds 60 reactions and 53 genes.
The model file names no subsystems; reactions are grouped by the subsystem or pathway that their identifiers have in BiGG, VMH, KEGG or MetaCyc, so a group may be only a fragment of its pathway.

reaction | equation | compartment | EC | gene rule | PMID
HMR_8777 | hydroxypyruvate -> CO2 + glycolaldehyde | mitochondria | - | ALDH3B1 or ALDH3A2 or ALDH3A1 or ALDH3B2 or ALDH9A1 or ALDH7A1 or ALDH1A3 | -
arm_HMR_8778: (arm) | glycolaldehyde + H2O + NAD+ -> pmet_HMR_8778 | mitochondria | - | ALDH3A2 or ALDH2 or ALDH1B1 or ALDH9A1 or ALDH7A1 | -
arm_HMR_0710: (arm) | isocitrate + NADP+ -> pmet_HMR_0710 | cytosol | - | IDH1 or IDH2 | -
arm_HMR_3957: (arm) | isocitrate + NAD+ -> pmet_HMR_3957 | mitochondria | - | IDH3G or IDH3B or IDH3A | -
arm_HMR_3958: (arm) | isocitrate + NADP+ -> pmet_HMR_3958 | mitochondria | - | IDH1 or IDH2 | -
arm_HMR_4111: (arm) | oxalosuccinate -> pmet_HMR_4111 | cytosol | - | IDH1 or IDH2 | -
arm_HMR_4112: (arm) | oxalosuccinate -> pmet_HMR_4112 | mitochondria | - | IDH1 or IDH2 | -
arm_HMR_4113: (arm) | oxalosuccinate -> pmet_HMR_4113 | peroxisome | - | IDH1 or IDH2 | -
arm_HMR_4147: (arm) | CoA + GTP + succinate -> pmet_HMR_4147 | mitochondria | - | KANK1 or SUCLA2 or SUCLG1 or SUCLG2 | -
HMR_4149No1: (No1) | ATP [cytosol] + citrate [cytosol] + CoA [cytosol] + 1.73611e-05 prot_P53396 [extracellular] -> acetyl-CoA [cytosol] + ADP [cytosol] + OAA [cytosol] + Pi [cytosol] | several | - | ACLY | -
arm_HMR_4139: (arm) | H+ + NADH + OAA -> pmet_HMR_4139 | cytosol | - | MDH1 or MDH1B | -
arm_HMR_4209: (arm) | AKG + thiamin-PP -> pmet_HMR_4209 | mitochondria | - | OGDH or DHTKD1 or OGDHL | -
arm_HMR_4454: (arm) | citrate -> pmet_HMR_4454 | cytosol | - | ACO1 or IREB2 | -
arm_HMR_4458: (arm) | cis-aconitate + H2O -> pmet_HMR_4458 | mitochondria | - | ACO2 or ACO1 | -
HMR_4465No1: (No1) | H+ [cytosol] + hydroxypyruvate [cytosol] + NADPH [cytosol] + 4.2735e-06 prot_Q9UBQ7 [extracellular] -> glycerate [cytosol] + NADP+ [cytosol] | several | - | GRHPR | -
arm_HMR_4585: (arm) | H+ + NADPH + oxalosuccinate -> pmet_HMR_4585 | cytosol | - | IDH1 or IDH2 | -
arm_HMR_4586: (arm) | H+ + NADPH + oxalosuccinate -> pmet_HMR_4586 | mitochondria | - | IDH1 or IDH2 | -
arm_HMR_4587: (arm) | H+ + NADPH + oxalosuccinate -> pmet_HMR_4587 | peroxisome | - | IDH1 or IDH2 | -
arm_HMR_4588: (arm) | H+ + NADH + oxalosuccinate -> pmet_HMR_4588 | mitochondria | - | IDH1 or IDH2 | -
arm_HMR_4589: (arm) | cis-aconitate + H2O -> pmet_HMR_4589 | mitochondria | - | ACO2 or ACO1 | -
arm_HMR_5297: (arm) | AKG + CoA + NAD+ -> pmet_HMR_5297 | mitochondria | - | DLD or OGDH or PDHX or DLST or DHTKD1 or OGDHL | -
arm_HMR_6411: (arm) | AKG + lipoamide -> pmet_HMR_6411 | mitochondria | - | OGDH or DHTKD1 or OGDHL | -
arm_HMR_6413: (arm) | 3-carboxy-1-hydroxypropyl-ThPP + lipoamide -> pmet_HMR_6413 | mitochondria | - | OGDH or DHTKD1 or OGDHL | -
arm_HMR_7704: (arm) | glyoxalate + H2O + O2 -> pmet_HMR_7704 | peroxisome | - | HAO1 or HAO2 | -
arm_HMR_7706: (arm) | glycolate + O2 -> pmet_HMR_7706 | peroxisome | - | HAO1 or HAO2 | -
HMR_8772No1: (No1) | ATP [cytosol] + D-xylulose [cytosol] + 2.5025e-05 prot_P50053 [extracellular] -> ADP [cytosol] + D-xylulose-1-phosphate [cytosol] | several | - | KHK | -
arm_HMR_8773: (arm) | D-xylulose-1-phosphate -> pmet_HMR_8773 | cytosol | - | ALDOC or ALDOB or ALDOA | -
arm_HMR_8775: (arm) | glycolaldehyde + H2O + NAD+ -> pmet_HMR_8775 | cytosol | - | ALDH3B1 or ALDH3A2 or ALDH3A1 or ALDH3B2 or ALDH9A1 or ALDH7A1 or ALDH1A3 | -
arm_HMR_8780: (arm) | glyoxalate + H2O + NAD+ -> pmet_HMR_8780 | cytosol | - | LDHB or UEVLD or LDHC or LDHAL6A or LDHD or LDHAL6B | -
HMR_8782No1: (No1) | H+ [cytosol] + hydroxypyruvate [cytosol] + NADH [cytosol] + 4.2735e-06 prot_Q9UBQ7 [extracellular] -> glycerate [cytosol] + NAD+ [cytosol] | several | - | GRHPR | -
arm_HMR_4152_REV: (reversible) (arm) | ATP + CoA + succinate -> pmet_HMR_4152_REV | mitochondria | - | SUCLA2 or SUCLG1 or SUCLG2 | -
arm_HMR_4454_REV: (reversible) (arm) | isocitrate -> pmet_HMR_4454_REV | cytosol | - | ACO1 or IREB2 | -
arm_HMR_4456_REV: (reversible) (arm) | isocitrate -> pmet_HMR_4456_REV | mitochondria | - | ACO2 or ACO1 | -
arm_HMR_4585_REV: (reversible) (arm) | isocitrate + NADP+ -> pmet_HMR_4585_REV | cytosol | - | IDH1 or IDH2 | -
arm_HMR_4586_REV: (reversible) (arm) | isocitrate + NADP+ -> pmet_HMR_4586_REV | mitochondria | - | IDH1 or IDH2 | -
arm_HMR_4587_REV: (reversible) (arm) | isocitrate + NADP+ -> pmet_HMR_4587_REV | peroxisome | - | IDH1 or IDH2 | -
arm_HMR_4588_REV: (reversible) (arm) | isocitrate + NAD+ -> pmet_HMR_4588_REV | mitochondria | - | IDH1 or IDH2 | -
arm_HMR_4589_REV: (reversible) (arm) | isocitrate -> pmet_HMR_4589_REV | mitochondria | - | ACO2 or ACO1 | -
arm_HMR_4652_REV: (reversible) (arm) | succinate + ubiquinone -> pmet_HMR_4652_REV | mitochondria | - | SDHA or SDHB or SDHC or SDHD | -
arm_HMR_8743_REV: (reversible) (arm) | FAD + succinate -> pmet_HMR_8743_REV | mitochondria | - | SDHA or SDHB or SDHC or SDHD | -
arm_HMR_8773_REV: (reversible) (arm) | DHAP + glycolaldehyde -> pmet_HMR_8773_REV | cytosol | - | ALDOC or ALDOB or ALDOA | -
arm_HMR_3787: (arm) | acetoacetate + succinyl-CoA -> pmet_HMR_3787 | mitochondria | - | OXCT1 or OXCT2 | -
HMR_4141No1: (No1) | H+ [mitochondria] + NADH [mitochondria] + OAA [mitochondria] + 3.5251e-08 prot_P40926 [extracellular] -> malate [mitochondria] + NAD+ [mitochondria] | several | - | MDH2 | -
HMR_4141_REVNo1: (reversible) (No1) | malate [mitochondria] + NAD+ [mitochondria] + 1.11111e-06 prot_P40926 [extracellular] -> H+ [mitochondria] + NADH [mitochondria] + OAA [mitochondria] | several | - | MDH2 | -
HMR_4145_REVNo1: (reversible) (No1) | acetyl-CoA [mitochondria] + H2O [mitochondria] + OAA [mitochondria] + 1.66334e-06 prot_O75390 [extracellular] -> citrate [mitochondria] + CoA [mitochondria] | several | - | CS | -
HMR_4145No1: (No1) | citrate [mitochondria] + CoA [mitochondria] + 1.66334e-06 prot_O75390 [extracellular] -> acetyl-CoA [mitochondria] + H2O [mitochondria] + OAA [mitochondria] | several | - | CS | -
arm_HMR_4456: (arm) | citrate -> pmet_HMR_4456 | mitochondria | - | ACO2 or ACO1 | -
HMR_5294No1: (No1) | citrate [mitochondria] + 1.72533e-06 prot_Q8N0X4 [extracellular] -> acetate [mitochondria] + OAA [mitochondria] | several | - | CLYBL | -
arm_HMR_4458_REV: (reversible) (arm) | citrate -> pmet_HMR_4458_REV | mitochondria | - | ACO2 or ACO1 | -
HMR_4410_REVNo1: (reversible) (No1) | malate [mitochondria] + 5.14403e-07 prot_P07954 [extracellular] -> fumarate [mitochondria] + H2O [mitochondria] | several | - | FH | -
HMR_4410No1: (No1) | fumarate [mitochondria] + H2O [mitochondria] + 1.36032e-06 prot_P07954 [extracellular] -> malate [mitochondria] | several | - | FH | -
arm_HMR_4652: (arm) | fumarate + ubiquinol -> pmet_HMR_4652 | mitochondria | - | SDHA or SDHB or SDHC or SDHD | -
arm_HMR_8743: (arm) | FADH2 + fumarate -> pmet_HMR_8743 | mitochondria | - | SDHA or SDHB or SDHC or SDHD | -
arm_HMR_4152: (arm) | ADP + Pi + succinyl-CoA -> pmet_HMR_4152 | mitochondria | - | SUCLA2 or SUCLG1 or SUCLG2 | -
HMR_4408No1: (No1) | fumarate [cytosol] + H2O [cytosol] + 1.36032e-06 prot_P07954 [extracellular] -> malate [cytosol] | several | - | FH | -
arm_HMR_4139_REV: (reversible) (arm) | malate + NAD+ -> pmet_HMR_4139_REV | cytosol | - | MDH1 or MDH1B | -
HMR_4408_REVNo1: (reversible) (No1) | malate [cytosol] + 5.14403e-07 prot_P07954 [extracellular] -> fumarate [cytosol] + H2O [cytosol] | several | - | FH | -
HMR_6414No1: (No1) | CoA [mitochondria] + S-succinyldihydrolipoamide [mitochondria] + 9.4162e-06 prot_P36957 [extracellular] -> dihydrolipoamide [mitochondria] + succinyl-CoA [mitochondria] | several | - | DLST | -
HMR_6414_REVNo1: (reversible) (No1) | dihydrolipoamide [mitochondria] + succinyl-CoA [mitochondria] + 0.000422155 prot_P36957 [extracellular] -> CoA [mitochondria] + S-succinyldihydrolipoamide [mitochondria] | several | - | DLST | -
arm_HMR_4147_REV: (reversible) (arm) | GDP + Pi + succinyl-CoA -> pmet_HMR_4147_REV | mitochondria | - | KANK1 or SUCLA2 or SUCLG1 or SUCLG2 | -

Genes: ALDH3B1, ALDH3A2, ALDH3A1, ALDH3B2, ALDH9A1, ALDH7A1, ALDH1A3, IDH1, IDH2, OXCT1, OXCT2, IDH3G, IDH3B, IDH3A, MDH1, MDH1B, MDH2, CS, KANK1, SUCLA2, SUCLG1, SUCLG2, ACLY, OGDH, DHTKD1, OGDHL, FH, ACO1, IREB2, ACO2, GRHPR, SDHA, SDHB, SDHC, SDHD, CLYBL, DLD, PDHX, DLST, HAO1, HAO2, KHK, ALDOC, ALDOB, ALDOA, ALDH2, ALDH1B1, LDHB, UEVLD, LDHC, LDHAL6A, LDHD, LDHAL6B